One subsystem of GCA_001729785.1 (dienerlab/2026_strain_course), a genome-scale metabolic model of an organism or community that the file does not name: 3 reactions and 11 genes.

- H+ + NADH + Maleylacetate → NAD + 3-Oxoadipate in the cytosol. 3-oxoadipate:NAD+ oxidoreductase (EC 1.3.1.32), encoded by CP017183_1_1105 or CP017183_1_2023 or CP017183_1_2067 or CP017183_1_2127 or CP017183_1_2278 or CP017183_1_3573 or CP017183_1_3857 or CP017183_1_4143 or CP017183_1_558 or CP017183_1_567 or CP017183_1_582.
- H+ + NADPH + Maleylacetate → NADP + 3-Oxoadipate in the cytosol. 3-oxoadipate:NADP+ oxidoreductase (EC 1.3.1.32), encoded by CP017183_1_1105 or CP017183_1_2023 or CP017183_1_2067 or CP017183_1_2127 or CP017183_1_2278 or CP017183_1_3573 or CP017183_1_3857 or CP017183_1_4143 or CP017183_1_558 or CP017183_1_567 or CP017183_1_582.
- H+ + NADH + 5-Methylmaleylacetate → NAD + 2-Methyl-3-oxoadipate in the cytosol. maleylacetate reductase (EC 1.3.1.32), encoded by CP017183_1_1105 or CP017183_1_2023 or CP017183_1_2067 or CP017183_1_2127 or CP017183_1_2278 or CP017183_1_3573 or CP017183_1_3857 or CP017183_1_4143 or CP017183_1_558 or CP017183_1_567 or CP017183_1_582.

Subsystem: gamma-hexachlorocyclohexane degradation